One subsystem of model_Tgondii (BioSystemsUM/merlinv4_paper), a genome-scale metabolic model of Toxoplasma gondii ME49: 12 reactions and 16 genes.

- Tryptamine + H2O + Oxygen <=> Indole-3-acetaldehyde + Ammonia + Hydrogen peroxide in the inside. Tryptamine + H2O + Oxygen <=> Indole-3-acetaldehyde + Ammonia + Hydrogen peroxide (EC 1.4.3.4, 1.4.3.22), encoded by LSD1 [TGME49_242415] or TGME49_286782.
- Indole-3-acetaldehyde + H2O + NAD+ <=> H+ + NADH + Indole-3-acetate in the inside. Indole-3-acetaldehyde + NAD+ + H2O <=> Indole-3-acetate + NADH + H+ (EC 1.2.1.3), encoded by TGME49_288450 or TGME49_264000.
- H2O + Oxygen + Serotonin <=> Ammonia + Hydrogen peroxide + 5-Hydroxyindoleacetaldehyde in the inside. Serotonin + H2O + Oxygen <=> 5-Hydroxyindoleacetaldehyde + Ammonia + Hydrogen peroxide (EC 1.4.3.4), encoded by LSD1 [TGME49_242415].
- H2O + NAD+ + 5-Hydroxyindoleacetaldehyde <=> 5-Hydroxyindoleacetate + H+ + NADH in the inside. 5-Hydroxyindoleacetaldehyde + NAD+ + H2O <=> 5-Hydroxyindoleacetate + H+ + NADH (EC 1.2.1.3), encoded by TGME49_264000 or TGME49_288450.
- Oxygen + Melatonin + [Reduced NADPH---hemoprotein reductase] <=> H2O + [Oxidized NADPH---hemoprotein reductase] + 6-Hydroxymelatonin in the inside. Melatonin + [Reduced NADPH---hemoprotein reductase] + Oxygen <=> 6-Hydroxymelatonin + [Oxidized NADPH---hemoprotein reductase] + H2O (EC 1.14.14.1), encoded by TGME49_315770.
- Oxygen + Tetrahydrobiopterin + L-Tryptophan <=> H2O + 5-Hydroxy-L-tryptophan + Dihydrobiopterin in the inside. Tetrahydrobiopterin + L-Tryptophan + Oxygen <=> 5-Hydroxy-L-tryptophan + Dihydrobiopterin + H2O (EC 1.14.16.4), encoded by AAH2 [TGME49_212740] or TGME49_212710 or AAH1 [TGME49_287510].
- (S)-3-Hydroxybutanoyl-CoA <=> H2O + Crotonoyl-CoA in the inside. (S)-3-Hydroxybutanoyl-CoA <=> Crotonoyl-CoA + H2O (EC 4.2.1.17), encoded by TGME49_242390 or TGME49_317705.
- Electron-transferring flavoprotein + Glutaryl-CoA <=> Crotonoyl-CoA + Reduced electron-transferring flavoprotein + CO2 in the inside. Glutaryl-CoA + Electron-transferring flavoprotein <=> Crotonoyl-CoA + Reduced electron-transferring flavoprotein + CO2 (EC 1.3.8.6), encoded by TGME49_231900.
- 2 Acetyl-CoA <=> Acetoacetyl-CoA + CoA in the inside. 2 Acetyl-CoA <=> CoA + Acetoacetyl-CoA (EC 2.3.1.9, 2.3.1.16), encoded by TGME49_273740 or TGME49_301120.
- Oxygen + 3-Hydroxykynurenamine <=> Ammonia + 4,8-Dihydroxyquinoline + Hydrogen peroxide in the inside. 3-Hydroxykynurenamine + Oxygen <=> 4,8-Dihydroxyquinoline + Ammonia + Hydrogen peroxide (EC 1.4.3.4), encoded by LSD1 [TGME49_242415].
- NAD+ + 2-Oxoadipate + CoA <=> H+ + NADH + Glutaryl-CoA + CO2 in the inside. 2-Oxoadipate + CoA + NAD+ <=> Glutaryl-CoA + CO2 + NADH + H+ (EC 1.2.4.2, 2.3.1.61, 1.8.1.4), encoded by PDHE3II [TGME49_206470] or PDHE3I [TGME49_305980].
- 4 Oxygen + 2 3-Hydroxyanthranilate <=> 2 H+ + 2 Superoxide + Cinnavalininate + 2 Hydrogen peroxide in the inside. 2 3-Hydroxyanthranilate + 4 Oxygen <=> Cinnavalininate + 2 Superoxide + 2 Hydrogen peroxide + 2 H+ (EC 1.11.1.21, 1.11.1.6), encoded by TGME49_232250.

Subsystem: Tryptophan metabolism